One subsystem of Path2Models BMID000000141754, a genome-scale metabolic model of Aliivibrio salmonicida (strain LFI1238): 1 reaction and 1 gene.
The model assigns no subsystems; reactions are grouped by the KEGG pathway of their KEGG reaction, so a group may be only a fragment of its pathway. Arrows are two-way because the pipeline did not curate directions.

1. acetaldehyde:NAD+ oxidoreductase (CoA-acetylating), EC 1.2.1.10
   H(+) + NADH(2-) + acetyl-CoA(4-) <-> CoA + acetaldehyde + NAD(+)  (intracellular)
   Genes: VSAL_I1855
   KEGG R00228

Subsystem: Xylene degradation